D-sorbitol degradation I in an organism or community that the file does not name
Subsystem of bsubtilis (hollowjellyfish0405/GEM-Analysis-gapseq-AlphaGEM-Zebrafish), a genome-scale metabolic model of an organism or community that the file does not name. It holds 5 reactions and 2 genes.

1. D-Glucitol:NAD+ 2-oxidoreductase (rxn00634_c0), EC 1.1.1.14
   NAD + Sorbitol <-> H+ + NADH + D-Fructose  (cytosol)
   Genes: sp_Q06004_Q06004

2. ATP:D-fructose 6-phosphotransferase (rxn00547_c0), EC 2.7.1.4
   ATP + D-Fructose -> H+ + ADP + D-fructose-6-phosphate  (cytosol)
   Genes: sp_O05510_O05510

3. ATP:D-fructose 6-phosphotransferase (rxn15081_c0), EC 2.7.1.4
   ATP + D-Fructose -> H+ + ADP + 6-O-phosphonato-beta-D-fructofuranose  (cytosol)
   Genes: sp_O05510_O05510

4. L-iditol:NAD+ 2-oxidoreductase (rxn04943_c0), EC 1.1.1.14
   NAD + L-Iditol <-> H+ + NADH + L-Sorbose  (cytosol)
   Genes: sp_Q06004_Q06004

5. ATP:D-fructose 6-phosphotransferase (rxn15435_c0), EC 2.7.1.4
   ATP + FRUCTOSE -> H+ + ADP + 6-O-phosphonato-beta-D-fructofuranose  (cytosol)
   Genes: sp_O05510_O05510